One subsystem of LPL_RA12 (Devlin-Moyer/macaw), a genome-scale metabolic model of Lactiplantibacillus plantarum WCFS1: 4 reactions and 9 genes.

1. ATP:carbamate phosphotransferase, EC 2.7.2.2, 6.3.5.5
   ADP + Carbamoyl phosphate -> ATP + Carbamate  (system)
   Genes: lp_0526 or lp_2700 or lp_0527 or lp_1783 or lp_2701

2. carbonate hydro-lyase (carbon-dioxide-forming), EC 4.2.1.1
   H2O + CO2 -> H+ + HCO3-  (system)
   Genes: lp_2736

3. nitrite:acceptor oxidoreductase, EC 1.7.99.4
   H2O + Acceptor + Nitrite <-> Reduced acceptor + Nitrate  (system)
   Genes: lp_1497 or lp_1498 or lp_1500

4. nitrite:quinone oxidoreductase, EC 1.7.5.1
   Nitrate + Hydroquinone (C15603) <-> H2O + Nitrite + Quinone  (system)
   Genes: lp_1497 or lp_1498 or lp_1500

Subsystem: Nitrogen metabolism